One subsystem of AGORA2 Staphylococcus aureus A5948, a genome-scale metabolic model of Staphylococcus aureus A5948, version 2.01: 33 reactions and 26 genes.

reaction | equation | compartment | EC | gene rule | PMID
(S)-2-methylbutanoyl-CoA:enzyme N6-(dihydrolipoyl)lysine S-(2-methylbutanoyl)transferase | 2-methylbutanoyl-CoA(4-) + dihydrolipoamide ⇌ S-(2-Methylbutanoyl)-dihydrolipoamide + CoA | cytosol | 2.3.1.168 | SAGG_RS09570 | -
3-methylbutanoyl-CoA:enzyme N6-(dihydrolipoyl)lysine | dihydrolipoamide + Isovaleryl-CoA ⇌ S-(2-Methylbutanoyl)-dihydrolipoamide + CoA | cytosol | 2.3.1.168 | SAGG_RS09570 | -
LPAMMBT2 | 2-Methyl-1-hydroxybutyl-TPP + lipoamide ⇌ S-(2-Methylbutanoyl)-dihydrolipoamide + Thiamine diphosphate | cytosol | 1.2.4.4 | SAGG_RS09580 and SAGG_RS09575 | -
Branched-chain alpha-keto acid dehydrogenase, E1 component, beta subunit (EC 1.2.4.4) | 3-methyl-2-oxobutanoate + H+ + Thiamine diphosphate → 2-Methyl-1-hydroxypropyl-TPP + CO2 | cytosol | 1.2.4.4 | SAGG_RS09575 and SAGG_RS09580 | -
LPAMMPT | 2-Methyl-1-hydroxypropyl-TPP + lipoamide ⇌ S-(2-Methylpropanoyl)-dihydrolipoamide + Thiamine diphosphate | cytosol | 1.2.4.4 | SAGG_RS09580 and SAGG_RS09575 | -
2-methylpropanoyl-coa[c]:enzyme N6-(dihydrolipoyl)lysine | dihydrolipoamide + isobutyryl-CoA(4-) ⇌ S-(2-Methylpropanoyl)-dihydrolipoamide + CoA | cytosol | 2.3.1.168 | SAGG_RS09570 | -
3 methyl 2 oxopentanoate decarboxylase | 3-methyl-2-oxopentanoate + H+ + Thiamine diphosphate → 2-Methyl-1-hydroxybutyl-TPP + CO2 | cytosol | 1.2.4.4 | SAGG_RS09575 and SAGG_RS09580 | -
4-methyl-2-oxopentanoate decarboxylase | 4-methyl-2-oxopentanoate + H+ + Thiamine diphosphate → 3-Methyl-1-hydroxybutyl-TPP + CO2 | cytosol | 1.2.4.4 | SAGG_RS09580 and SAGG_RS09575 | -
LPAMMBT | 3-Methyl-1-hydroxybutyl-TPP + lipoamide ⇌ S-(3-Methylbutanoyl)-dihydrolipoamide + Thiamine diphosphate | cytosol | 1.2.4.4 | SAGG_RS09575 and SAGG_RS09580 | -
(S)-2-Aceto-2-hydroxybutanoate pyruvate-lyase (carboxylating) | 2-Oxobutanoate + Hydroxy ethyl Thiamin diphosphate ⇌ (S)-2-Aceto-2-hydroxybutanoate + Thiamine diphosphate | cytosol | 2.2.1.6 | 553567.3.1913_6.peg or 553567.3.1914_7.peg | -
(S)-2-Aceto-2-hydroxybutanoate isomerase | (S)-2-Aceto-2-hydroxybutanoate ⇌ (R)-3-Hydroxy-3-methyl-2-oxopentanoate | cytosol | 1.1.1.86, 5.4.99.3 | SAGG_RS15640 | -
(R)-2,3-Dihydroxy-3-methylpentanoate:NADP+ oxidoreductase | (R)-2,3-Dihydroxy-3-methylpentanoate + NADP+ ⇌ (R)-3-Hydroxy-3-methyl-2-oxopentanoate + H+ + NADPH | cytosol | 1.1.1.86 | SAGG_RS15640 | -
ketol-acid reductoisomerase (2-Acetolactate) | (S)-2-Aceto-2-hydroxybutanoate + H+ + NADPH ⇌ (R)-2,3-Dihydroxy-3-methylpentanoate + NADP+ | cytosol | 1.1.1.86 | 553567.3.1915.peg | -
Dihydroxy-acid dehydratase (2,3-dihydroxy-3-methylpentanoate) | (R)-2,3-Dihydroxy-3-methylpentanoate → 3-methyl-2-oxopentanoate + H2O | cytosol | 4.2.1.9 | 553567.3.1912.peg | -
Isoleucine Transaminase | 2-Oxoglutarate + L-isoleucine ⇌ 3-methyl-2-oxopentanoate + L-glutamate | cytosol | 2.6.1.42 | 553567.3.2210_18.peg | -
Leucine Transaminase | 2-Oxoglutarate + L-leucine ⇌ 4-methyl-2-oxopentanoate + L-glutamate | cytosol | 2.6.1.42, 2.6.1.6, 2.6.1.67 | 553567.3.2210_18.peg | -
Valine Transaminase | 2-Oxoglutarate + L-valine ⇌ 3-methyl-2-oxobutanoate + L-glutamate | cytosol | 2.6.1.42, 2.6.1.6 | 553567.3.2210_18.peg | -
3-methyl-2-oxobutanoate synthase | 3-Carboxy-3-hydroxy-4-methylpentanoate + CoA + H+ ⇌ 3-methyl-2-oxobutanoate + Acetyl-CoA + H2O | cytosol | 2.3.3.13, 4.1.3.12 | 553567.3.1916.peg | -
pyruvatethiamin diphosphate acetaldehydetransferase | H+ + Pyruvate + Thiamine diphosphate → CO2 + Hydroxy ethyl Thiamin diphosphate | cytosol | 2.2.1.6 | SAGG_RS11850 or (SAGG_RS15630 and SAGG_RS15635) or SAGG_RS07895 or (SAGG_RS13480 and SAGG_RS13485) | -
2-Acetolactate pyruvate-lyase (carboxylating) | (S)-2-Acetolactate + Thiamine diphosphate ⇌ Hydroxy ethyl Thiamin diphosphate + Pyruvate | cytosol | 2.2.1.6 | 553567.3.1913_6.peg or 553567.3.1914_7.peg | -
Lipoamide synthase | S-Acetyldihydrolipoamide + Thiamine diphosphate → Hydroxy ethyl Thiamin diphosphate + lipoamide | cytosol | 1.2.4.1 | SAGG_RS13485 and SAGG_RS13480 | -
(S)-2-methylbutanoyl-CoA:oxygen 2,3-oxidoreductase | 2 2-methylbutanoyl-CoA(4-) + O2 → 2 2-methylcrotonoyl-CoA(4-) + 2 H2O | cytosol | 1.3.8.1 | SAGG_RS07470 or SAGG_RS11785 | -
dihydroxy-acid dehydratase (2,3-dihydroxy-3-methylbutanoate) | (R)-2,3-Dihydroxy-3-methylbutanoate → 3-methyl-2-oxobutanoate + H2O | cytosol | 4.2.1.9 | 553567.3.1912.peg | -
3 hydroxyisobutyrate dehydrogenase | 3-hydroxy-2-methylpropanoate + NAD+ → 2-methyl-3-oxopropanoate + H+ + NADH | cytosol | 1.1.1.31 | SAGG_RS12030 or SAGG_RS17360 | -
(2R,3S)-3-methylmalate:NAD+ oxidoreductase | D-erythro-3-Methylmalate + NAD+ → 2-Oxobutanoate + CO2 + NADH | cytosol | - | 553567.3.1917.peg | -
3-isopropylmalate dehydrogenase (EC 1.1.1.85) | 3-Carboxy-2-hydroxy-4-methylpentanoate + NAD+ ⇌ 3-Carboxy-4-methyl-2-oxopentanoate + H+ + NADH | cytosol | 1.1.1.85 | 553567.3.1917.peg | -
2-Oxo-4-methyl-3-carboxypentanoate decarboxylation | 3-Carboxy-4-methyl-2-oxopentanoate + H+ → 4-methyl-2-oxopentanoate + CO2 | cytosol | 1.1.1.85 | - | -
3-isopropylmalate dehydratase | 3-Carboxy-2-hydroxy-4-methylpentanoate ⇌ 2-Isopropylmaleate + H2O | cytosol | 4.2.1.33 | 553567.3.1918_15.peg or 553567.3.1919_16.peg | -
2-isopropylmalate hydratase | 2-Isopropylmaleate + H2O ⇌ 3-Carboxy-3-hydroxy-4-methylpentanoate | cytosol | 4.2.1.33 | 553567.3.1918_15.peg or 553567.3.1919_16.peg | -
ketol-acid reductoisomerase (2,3-dihydroxy-3-methylbutanoate) | (R)-2,3-Dihydroxy-3-methylbutanoate + NADP+ ⇌ (S)-2-Acetolactate + H+ + NADPH | cytosol | 1.1.1.86 | 553567.3.1915.peg | -
(S)-2-Acetolactate isomerase | (S)-2-Acetolactate ⇌ 2-Oxo-3-hydroxyisovalerate | cytosol | 5.4.99.3, 1.1.1.86 | 553567.3.1915.peg | -
ketol-acid reductoisomerase (2,3-dihydroxy-3-methylbutanoate) | (R)-2,3-Dihydroxy-3-methylbutanoate + NADP+ ⇌ 2-Oxo-3-hydroxyisovalerate + H+ + NADPH | cytosol | 1.1.1.86 | 553567.3.1915.peg | -
2-Methylacetyl-CoA thiolase | 2-methylacetoacetyl-CoA(4-) + CoA → Acetyl-CoA + Propanoyl-CoA | cytosol | 2.3.1.16 | SAGG_RS18815 or SAGG_RS12025 or SAGG_RS08665 | -

Subsystem: Valine, leucine, and isoleucine metabolism